A KEGG organism pathway
Organism: Acinetobacter baumannii AYE (Prokaryotes > Bacteria > other Gammaproteobacteria > Acinetobacter)
The steps and any description are KEGG's general ones. This genome's genes are matched to them by orthology.

[Genes]
  nudH (ABAYE3364): (di)nucleoside polyphosphate hydrolase (Ap5A pyrophosphatase) [K08311; EC 3.6.1.-]
  rne (ABAYE3375): ribonuclease E (RNase E): endoribonuclease for rRNA processing and mRNA degradation [K08300; EC 3.1.26.12]
  rhlB (ABAYE1220): ATP-dependent RNA helicase (DEAD box) [K03732; EC 5.6.2.7]
  eno (ABAYE1669): enolase [K01689; EC 4.2.1.11]
  pnp (ABAYE3414): polyribonucleotide nucleotidyltransferase (Polynucleotide phosphorylase) (PNPase) [K00962; EC 2.7.7.8]
  rnr (ABAYE0445): exoribonuclease R [K12573; EC 3.1.13.1]
  rho (ABAYE3156): transcription termination factor [K03628]
  dnaK (ABAYE3865): chaperone Hsp70 in DNA biosynthesis/cell division [K04043]
  groEL (ABAYE0823): chaperone Hsp60, peptide-dependent ATPase, heat shock protein [K04077; EC 5.6.1.7]
  hfq (ABAYE1449): host factor I for bacteriophage Q beta replication, a growth-related protein [K03666]
  ppk (ABAYE2803): polyphosphate kinase [K00937; EC 2.7.4.1]
  pcnB (ABAYE3177): poly(A) polymerase I (PAP) [K00970; EC 2.7.7.19]

Name of this pathway: RNA degradation - Acinetobacter baumannii AYE
KEGG pathway aby03018
Class: Genetic Information Processing > Folding, sorting and degradation
